Carnitine shuttle (endoplasmic reticular) in Homo sapiens
Subsystem of HS_578T (SysBioChalmers/EnzymeConstrained_humanModels), a genome-scale metabolic model of Homo sapiens. It holds 131 reactions and 7 genes.

- CoA + O-acetylcarnitine ⇌ acetyl-CoA + L-carnitine in the endoplasmic reticulum. HMR_2780 (EC 2.3.1.7), encoded by CRAT. PMID 14598172, 2351134, 6361812, 8132483.
- L-carnitine [cytosol] + O-acetylcarnitine [endoplasmic reticulum] ⇌ L-carnitine [endoplasmic reticulum] + O-acetylcarnitine [cytosol]. HMR_2778, encoded by SLC22A5. PMID 14598172, 18406340, 6361812, 8132483, 1735445, 1988962, 2351134, 2355017, 7892212.
- L-carnitine [cytosol] + malonyl-carnitin [endoplasmic reticulum] ⇌ L-carnitine [endoplasmic reticulum] + malonyl-carnitin [cytosol]. HMR_2783, encoded by SLC25A20 or SLC25A29. PMID 14598172, 18406340, 6361812, 8132483, 1735445, 1988962, 2351134, 2355017, 7892212.
- CoA + malonyl-carnitin ⇌ L-carnitine + malonyl-CoA in the endoplasmic reticulum. HMR_2785 (EC 2.3.1.7), encoded by CRAT. PMID 1735445, 1988962, 2355017, 6361812, 7892212.
- dodecanoylcarnitine [endoplasmic reticulum] + L-carnitine [cytosol] ⇌ dodecanoylcarnitine [cytosol] + L-carnitine [endoplasmic reticulum]. HMR_2787, encoded by SLC22A5.
- CoA + dodecanoylcarnitine ⇌ lauroyl-CoA + L-carnitine in the endoplasmic reticulum. HMR_2788 (EC 2.3.1.7), encoded by CRAT.
- L-carnitine [cytosol] + tridecanoylcarnitine [endoplasmic reticulum] ⇌ L-carnitine [endoplasmic reticulum] + tridecanoylcarnitine [cytosol]. HMR_2789, encoded by SLC22A5.
- CoA + tridecanoylcarnitine ⇌ L-carnitine + tridecanoyl-CoA in the endoplasmic reticulum. HMR_2790 (EC 2.3.1.7), encoded by CRAT.
- L-carnitine [cytosol] + tetradecanoylcarnitine [endoplasmic reticulum] ⇌ L-carnitine [endoplasmic reticulum] + tetradecanoylcarnitine [cytosol]. HMR_2791, encoded by SLC22A5.
- CoA + tetradecanoylcarnitine ⇌ L-carnitine + myristoyl-CoA in the endoplasmic reticulum. HMR_2792 (EC 2.3.1.7), encoded by CRAT.
- L-carnitine [cytosol] + tetradecenoylcarnitine(5) [endoplasmic reticulum] ⇌ L-carnitine [endoplasmic reticulum] + tetradecenoylcarnitine(5) [cytosol]. HMR_2793, encoded by SLC22A5.
- (9E)-tetradecenoyl-CoA + L-carnitine ⇌ CoA + tetradecenoylcarnitine(5) in the endoplasmic reticulum. HMR_2794 (EC 2.3.1.7), encoded by CRAT.
- L-carnitine [cytosol] + tetradecenoylcarnitine(7) [endoplasmic reticulum] ⇌ L-carnitine [endoplasmic reticulum] + tetradecenoylcarnitine(7) [cytosol]. HMR_2795, encoded by SLC22A5.
- (7Z)-tetradecenoyl-CoA + L-carnitine ⇌ CoA + tetradecenoylcarnitine(7) in the endoplasmic reticulum. HMR_2796 (EC 2.3.1.7), encoded by CRAT.
- L-carnitine [cytosol] + tetradecenoylcarnitine(9) [endoplasmic reticulum] ⇌ L-carnitine [endoplasmic reticulum] + tetradecenoylcarnitine(9) [cytosol]. HMR_2797, encoded by SLC22A5.
- 5-tetradecenoyl-CoA + L-carnitine ⇌ CoA + tetradecenoylcarnitine(9) in the endoplasmic reticulum. HMR_2798 (EC 2.3.1.7), encoded by CRAT.
- L-carnitine [cytosol] + pentadecanoylcarnitine [endoplasmic reticulum] ⇌ L-carnitine [endoplasmic reticulum] + pentadecanoylcarnitine [cytosol]. HMR_2799, encoded by SLC22A5.
- CoA + pentadecanoylcarnitine ⇌ L-carnitine + pentadecanoyl-CoA in the endoplasmic reticulum. HMR_2800 (EC 2.3.1.7), encoded by CRAT.
- L-carnitine [cytosol] + L-palmitoylcarnitine [endoplasmic reticulum] ⇌ L-carnitine [endoplasmic reticulum] + L-palmitoylcarnitine [cytosol]. HMR_2801, encoded by SLC22A5. PMID 14598172, 18406340, 6361812, 8132483, 1735445, 1988962, 2351134, 2355017, 7892212, 9399886.
- CoA + L-palmitoylcarnitine ⇌ L-carnitine + palmitoyl-CoA in the endoplasmic reticulum. HMR_2803 (EC 2.3.1.7), encoded by CRAT. PMID 1735445, 1988962, 2355017, 6361812, 7892212, 7711730.
- hexadecenoylcarnitine(9) [endoplasmic reticulum] + L-carnitine [cytosol] ⇌ hexadecenoylcarnitine(9) [cytosol] + L-carnitine [endoplasmic reticulum]. HMR_2805, encoded by SLC22A5.
- 7-hexadecenoyl-CoA + L-carnitine ⇌ CoA + hexadecenoylcarnitine(9) in the endoplasmic reticulum. HMR_2806 (EC 2.3.1.7), encoded by CRAT.
- L-carnitine [cytosol] + palmitoleoyl-carnitine [endoplasmic reticulum] ⇌ L-carnitine [endoplasmic reticulum] + palmitoleoyl-carnitine [cytosol]. HMR_2807, encoded by SLC22A5. PMID 14598172, 18406340, 6361812, 8132483, 1735445, 1988962, 2351134, 2355017, 7892212.
- CoA + palmitoleoyl-carnitine ⇌ L-carnitine + palmitoleoyl-CoA in the endoplasmic reticulum. HMR_2809 (EC 2.3.1.7), encoded by CRAT. PMID 1735445, 1988962, 2355017, 6361812, 7892212.
- heptadecanoylcarnitine [endoplasmic reticulum] + L-carnitine [cytosol] ⇌ heptadecanoylcarnitine [cytosol] + L-carnitine [endoplasmic reticulum]. HMR_2811, encoded by SLC22A5.
- CoA + heptadecanoylcarnitine ⇌ heptadecanoyl-CoA + L-carnitine in the endoplasmic reticulum. HMR_2812 (EC 2.3.1.7), encoded by CRAT.
- heptadecenoylcarnitine(7) [endoplasmic reticulum] + L-carnitine [cytosol] ⇌ heptadecenoylcarnitine(7) [cytosol] + L-carnitine [endoplasmic reticulum]. HMR_2813, encoded by SLC22A5.
- (10Z)-heptadecenoyl-CoA + L-carnitine ⇌ CoA + heptadecenoylcarnitine(7) in the endoplasmic reticulum. HMR_2814 (EC 2.3.1.7), encoded by CRAT.
- heptadecenoylcarnitine(8) [endoplasmic reticulum] + L-carnitine [cytosol] ⇌ heptadecenoylcarnitine(8) [cytosol] + L-carnitine [endoplasmic reticulum]. HMR_2815, encoded by SLC22A5.
- 9-heptadecenoyl-CoA + L-carnitine ⇌ CoA + heptadecenoylcarnitine(8) in the endoplasmic reticulum. HMR_2816 (EC 2.3.1.7), encoded by CRAT.
- L-carnitine [cytosol] + stearoylcarnitine [endoplasmic reticulum] ⇌ L-carnitine [endoplasmic reticulum] + stearoylcarnitine [cytosol]. HMR 2817, encoded by SLC22A5.
- CoA + stearoylcarnitine ⇌ L-carnitine + stearoyl-CoA in the endoplasmic reticulum. Carnitine O-Acetyltransferase (EC 2.3.1.7), encoded by CRAT.
- L-carnitine [cytosol] + octadecenoylcarnitine(5) [endoplasmic reticulum] ⇌ L-carnitine [endoplasmic reticulum] + octadecenoylcarnitine(5) [cytosol]. HMR 2821, encoded by SLC22A5.
- (13Z)-octadecenoyl-CoA + L-carnitine ⇌ CoA + octadecenoylcarnitine(5) in the endoplasmic reticulum. HMR_2822 (EC 2.3.1.7), encoded by CRAT.
- L-carnitine [cytosol] + octadecenoylcarnitine(7) [endoplasmic reticulum] ⇌ L-carnitine [endoplasmic reticulum] + octadecenoylcarnitine(7) [cytosol]. HMR_2823, encoded by SLC22A5.
- CoA + octadecenoylcarnitine(7) ⇌ cis-vaccenoyl-CoA + L-carnitine in the endoplasmic reticulum. HMR_2824 (EC 2.3.1.7), encoded by CRAT.
- L-carnitine [endoplasmic reticulum] + L-oleoylcarnitine [cytosol] → L-carnitine [cytosol] + L-oleoylcarnitine [endoplasmic reticulum]. HMR_2825, encoded by SLC22A5. PMID 14598172, 18406340, 6361812, 8132483, 1735445, 1988962, 2351134, 2355017, 7892212.
- L-carnitine [cytosol] + octadecenoylcarnitine(11) [endoplasmic reticulum] ⇌ L-carnitine [endoplasmic reticulum] + octadecenoylcarnitine(11) [cytosol]. HMR_2831, encoded by SLC22A5.
- CoA + L-oleoylcarnitine ⇌ L-carnitine + oleoyl-CoA in the endoplasmic reticulum. Carnitine O-Acetyltransferase (EC 2.3.1.7), encoded by CRAT. PMID 1735445, 1988962, 2355017, 6361812, 7892212.
- (9E)-octadecenoylcarnitine [cytosol] + L-carnitine [endoplasmic reticulum] → (9E)-octadecenoylcarnitine [endoplasmic reticulum] + L-carnitine [cytosol]. HMR_2829, encoded by SLC22A5.
- (9E)-octadecenoylcarnitine + CoA → (9E)-octadecenoyl-CoA + L-carnitine in the endoplasmic reticulum. HMR_2830 (EC 2.3.1.7), encoded by CRAT.
- (7Z)-octadecenoyl-CoA + L-carnitine ⇌ CoA + octadecenoylcarnitine(11) in the endoplasmic reticulum. HMR_2832 (EC 2.3.1.7), encoded by CRAT.
- (6Z,9Z)-octadecadienoylcarnitine [cytosol] + L-carnitine [endoplasmic reticulum] → (6Z,9Z)-octadecadienoylcarnitine [endoplasmic reticulum] + L-carnitine [cytosol]. HMR_2833, encoded by SLC22A5.
- (6Z,9Z)-octadecadienoylcarnitine + CoA → (6Z,9Z)-octadecadienoyl-CoA + L-carnitine in the endoplasmic reticulum. HMR_2834 (EC 2.3.1.7), encoded by CRAT.
- L-carnitine [cytosol] + nonadecanoylcarnitine [endoplasmic reticulum] ⇌ L-carnitine [endoplasmic reticulum] + nonadecanoylcarnitine [cytosol]. HMR_2835, encoded by SLC22A5.
- CoA + nonadecanoylcarnitine ⇌ L-carnitine + nonadecanoyl-CoA in the endoplasmic reticulum. HMR_2836 (EC 2.3.1.7), encoded by CRAT.
- eicosanoylcarnitine [endoplasmic reticulum] + L-carnitine [cytosol] ⇌ eicosanoylcarnitine [cytosol] + L-carnitine [endoplasmic reticulum]. HMR_2837, encoded by SLC22A5.
- CoA + eicosanoylcarnitine ⇌ eicosanoyl-CoA + L-carnitine in the endoplasmic reticulum. HMR_2838 (EC 2.3.1.7), encoded by CRAT.
- eicosenoylcarnitine(9) [endoplasmic reticulum] + L-carnitine [cytosol] ⇌ eicosenoylcarnitine(9) [cytosol] + L-carnitine [endoplasmic reticulum]. HMR_2839, encoded by SLC22A5.
- (11Z)-eicosenoyl-CoA + L-carnitine ⇌ CoA + eicosenoylcarnitine(9) in the endoplasmic reticulum. HMR_2840 (EC 2.3.1.7), encoded by CRAT.
- eicosenoylcarnitine(11) [endoplasmic reticulum] + L-carnitine [cytosol] ⇌ eicosenoylcarnitine(11) [cytosol] + L-carnitine [endoplasmic reticulum]. HMR_2841, encoded by SLC22A5.
- 9-eicosenoyl-CoA + L-carnitine ⇌ CoA + eicosenoylcarnitine(11) in the endoplasmic reticulum. HMR_2842 (EC 2.3.1.7), encoded by CRAT.
- eicosenoylcarnitine(7) [endoplasmic reticulum] + L-carnitine [cytosol] ⇌ eicosenoylcarnitine(7) [cytosol] + L-carnitine [endoplasmic reticulum]. HMR_2843, encoded by SLC22A5.
- (13Z)-eicosenoyl-CoA + L-carnitine ⇌ CoA + eicosenoylcarnitine(7) in the endoplasmic reticulum. HMR_2844 (EC 2.3.1.7), encoded by CRAT.
- (8Z,11Z)-eicosadienoylcarnitine [cytosol] + L-carnitine [endoplasmic reticulum] ⇌ (8Z,11Z)-eicosadienoylcarnitine [endoplasmic reticulum] + L-carnitine [cytosol]. HMR_2845, encoded by SLC22A5.
- (8Z,11Z)-eicosadienoyl-CoA + L-carnitine ⇌ (8Z,11Z)-eicosadienoylcarnitine + CoA in the endoplasmic reticulum. HMR_2846 (EC 2.3.1.7), encoded by CRAT.
- (5Z,8Z,11Z)-eicosatrienoylcarnitine [cytosol] + L-carnitine [endoplasmic reticulum] ⇌ (5Z,8Z,11Z)-eicosatrienoylcarnitine [endoplasmic reticulum] + L-carnitine [cytosol]. HMR_2847, encoded by SLC22A5.
- (5Z,8Z,11Z)-eicosatrienoyl-CoA + L-carnitine ⇌ (5Z,8Z,11Z)-eicosatrienoylcarnitine + CoA in the endoplasmic reticulum. HMR_2848 (EC 2.3.1.7), encoded by CRAT.
- heneicosanoylcarnitine [endoplasmic reticulum] + L-carnitine [cytosol] ⇌ heneicosanoylcarnitine [cytosol] + L-carnitine [endoplasmic reticulum]. HMR_2849, encoded by SLC22A5.
- CoA + heneicosanoylcarnitine ⇌ heneicosanoyl-CoA + L-carnitine in the endoplasmic reticulum. HMR_2850 (EC 2.3.1.7), encoded by CRAT.
- docosanoylcarnitine [endoplasmic reticulum] + L-carnitine [cytosol] ⇌ docosanoylcarnitine [cytosol] + L-carnitine [endoplasmic reticulum]. HMR 2851, encoded by SLC22A5.
- CoA + docosanoylcarnitine ⇌ docosanoyl-CoA + L-carnitine in the endoplasmic reticulum. Carnitine O-Acetyltransferase (EC 2.3.1.7), encoded by CRAT.
- docosenoylcarnitine [endoplasmic reticulum] + L-carnitine [cytosol] ⇌ docosenoylcarnitine [cytosol] + L-carnitine [endoplasmic reticulum]. HMR_2853, encoded by SLC22A5.
- (13Z)-docosenoyl-CoA + L-carnitine ⇌ CoA + docosenoylcarnitine in the endoplasmic reticulum. HMR_2854 (EC 2.3.1.7), encoded by CRAT.
- docosenoylcarnitine(11) [endoplasmic reticulum] + L-carnitine [cytosol] ⇌ docosenoylcarnitine(11) [cytosol] + L-carnitine [endoplasmic reticulum]. HMR_2855, encoded by SLC22A5.
- (11Z)-docosenoyl-CoA + L-carnitine ⇌ CoA + docosenoylcarnitine(11) in the endoplasmic reticulum. HMR_2856 (EC 2.3.1.7), encoded by CRAT.
- L-carnitine [cytosol] + octadecatrienoylcarnitine [endoplasmic reticulum] ⇌ L-carnitine [endoplasmic reticulum] + octadecatrienoylcarnitine [cytosol]. HMR 2857, encoded by SLC22A5.
- CoA + octadecatrienoylcarnitine ⇌ L-carnitine + linolenoyl-CoA in the endoplasmic reticulum. Carnitine O-Acetyltransferase (EC 2.3.1.7), encoded by CRAT.
- (6Z,9Z,12Z,15Z)-octadecatetraenoylcarnitine [cytosol] + L-carnitine [endoplasmic reticulum] ⇌ (6Z,9Z,12Z,15Z)-octadecatetraenoylcarnitine [endoplasmic reticulum] + L-carnitine [cytosol]. HMR 2861, encoded by SLC22A5.
- (6Z,9Z,12Z,15Z)-octadecatetraenoyl-CoA + L-carnitine ⇌ (6Z,9Z,12Z,15Z)-octadecatetraenoylcarnitine + CoA in the endoplasmic reticulum. Carnitine O-Acetyltransferase (EC 2.3.1.7), encoded by CRAT.
- (8Z,11Z,14Z,17Z)-eicosatetraenoylcarnitine [cytosol] + L-carnitine [endoplasmic reticulum] ⇌ (8Z,11Z,14Z,17Z)-eicosatetraenoylcarnitine [endoplasmic reticulum] + L-carnitine [cytosol]. HMR_2863, encoded by SLC22A5.
- (8Z,11Z,14Z,17Z)-eicosatetraenoyl-CoA + L-carnitine ⇌ (8Z,11Z,14Z,17Z)-eicosatetraenoylcarnitine + CoA in the endoplasmic reticulum. HMR_2864 (EC 2.3.1.7), encoded by CRAT.
- (5Z,8Z,11Z,14Z,17Z)-eicosapentaenoylcarnitine [cytosol] + L-carnitine [endoplasmic reticulum] ⇌ (5Z,8Z,11Z,14Z,17Z)-eicosapentaenoylcarnitine [endoplasmic reticulum] + L-carnitine [cytosol]. HMR 2865, encoded by SLC22A5.
- (5Z,8Z,11Z,14Z,17Z)-eicosapentaenoyl-CoA + L-carnitine ⇌ (5Z,8Z,11Z,14Z,17Z)-eicosapentaenoylcarnitine + CoA in the endoplasmic reticulum. Carnitine O-Acetyltransferase (EC 2.3.1.7), encoded by CRAT.
- (7Z,10Z,13Z,16Z,19Z)-docosapentaenoylcarnitine [cytosol] + L-carnitine [endoplasmic reticulum] ⇌ (7Z,10Z,13Z,16Z,19Z)-docosapentaenoylcarnitine [endoplasmic reticulum] + L-carnitine [cytosol]. HMR_2867, encoded by SLC22A5.
- (7Z,10Z,13Z,16Z,19Z)-docosapentaenoyl-CoA + L-carnitine ⇌ (7Z,10Z,13Z,16Z,19Z)-docosapentaenoylcarnitine + CoA in the endoplasmic reticulum. HMR_2868 (EC 2.3.1.7), encoded by CRAT.
- docosahexaenoylcarnitine [endoplasmic reticulum] + L-carnitine [cytosol] ⇌ docosahexaenoylcarnitine [cytosol] + L-carnitine [endoplasmic reticulum]. HMR_2869, encoded by SLC22A5.
- (4Z,7Z,10Z,13Z,16Z,19Z)-docosahexaenoyl-CoA + L-carnitine ⇌ CoA + docosahexaenoylcarnitine in the endoplasmic reticulum. HMR_2870 (EC 2.3.1.7), encoded by CRAT.
- (11Z,14Z,17Z)-eicosatrienoylcarnitine [cytosol] + L-carnitine [endoplasmic reticulum] ⇌ (11Z,14Z,17Z)-eicosatrienoylcarnitine [endoplasmic reticulum] + L-carnitine [cytosol]. HMR_2871, encoded by SLC22A5.
- (11Z,14Z,17Z)-eicosatrienoyl-CoA + L-carnitine ⇌ (11Z,14Z,17Z)-eicosatrienoylcarnitine + CoA in the endoplasmic reticulum. HMR_2872 (EC 2.3.1.7), encoded by CRAT.
- 13,16,19-docosatrienoylcarnitine [cytosol] + L-carnitine [endoplasmic reticulum] ⇌ 13,16,19-docosatrienoylcarnitine [endoplasmic reticulum] + L-carnitine [cytosol]. HMR_2873, encoded by SLC22A5.
- 13,16,19-docosatrienoyl-CoA + L-carnitine ⇌ 13,16,19-docosatrienoylcarnitine + CoA in the endoplasmic reticulum. HMR_2874 (EC 2.3.1.7), encoded by CRAT.
- 10,13,16,19-docosatetraenoylcarnitine [cytosol] + L-carnitine [endoplasmic reticulum] ⇌ 10,13,16,19-docosatetraenoylcarnitine [endoplasmic reticulum] + L-carnitine [cytosol]. HMR_2875, encoded by SLC22A5.
- 10,13,16,19-docosatetraenoyl-CoA + L-carnitine ⇌ 10,13,16,19-docosatetraenoylcarnitine + CoA in the endoplasmic reticulum. HMR_2876 (EC 2.3.1.7), encoded by CRAT.
- 12,15,18,21-tetracosatetraenoylcarnitine [cytosol] + L-carnitine [endoplasmic reticulum] ⇌ 12,15,18,21-tetracosatetraenoylcarnitine [endoplasmic reticulum] + L-carnitine [cytosol]. HMR_2878, encoded by SLC22A5.
- 12,15,18,21-tetracosatetraenoyl-CoA + L-carnitine ⇌ 12,15,18,21-tetracosatetraenoylcarnitine + CoA in the endoplasmic reticulum. HMR_2879 (EC 2.3.1.7), encoded by CRAT.
- L-carnitine [cytosol] + linoleic-carnitine [endoplasmic reticulum] ⇌ L-carnitine [endoplasmic reticulum] + linoleic-carnitine [cytosol]. HMR_2880, encoded by SLC22A5.
- CoA + linoleic-carnitine ⇌ L-carnitine + linoleoyl-CoA in the endoplasmic reticulum. HMR_2882 (EC 2.3.1.7), encoded by CRAT.
- gamma-linolenoylcarnitine [endoplasmic reticulum] + L-carnitine [cytosol] ⇌ gamma-linolenoylcarnitine [cytosol] + L-carnitine [endoplasmic reticulum]. HMR 2884, encoded by SLC22A5.
- CoA + gamma-linolenoylcarnitine ⇌ gamma-linolenoyl-CoA + L-carnitine in the endoplasmic reticulum. Carnitine O-Acetyltransferase (EC 2.3.1.7), encoded by CRAT.
- eicosatrienoylcarnitine [endoplasmic reticulum] + L-carnitine [cytosol] ⇌ eicosatrienoylcarnitine [cytosol] + L-carnitine [endoplasmic reticulum]. HMR 2888, encoded by SLC22A5.
- CoA + eicosatrienoylcarnitine ⇌ dihomo-gamma-linolenoyl-CoA + L-carnitine in the endoplasmic reticulum. Carnitine O-Acetyltransferase (EC 2.3.1.7), encoded by CRAT.
- arachidonyl-carnitine [endoplasmic reticulum] + L-carnitine [cytosol] ⇌ arachidonyl-carnitine [cytosol] + L-carnitine [endoplasmic reticulum]. HMR_2892, encoded by SLC22A5.
- arachidonyl-carnitine + CoA ⇌ arachidonyl-CoA + L-carnitine in the endoplasmic reticulum. HMR_2894 (EC 2.3.1.7), encoded by CRAT.
- L-carnitine [cytosol] + ocosatetraenoylcarnitine [endoplasmic reticulum] ⇌ L-carnitine [endoplasmic reticulum] + ocosatetraenoylcarnitine [cytosol]. HMR_2896, encoded by SLC22A5.
- (7Z,10Z,13Z,16Z)-docosatetraenoyl-CoA + L-carnitine ⇌ CoA + ocosatetraenoylcarnitine in the endoplasmic reticulum. HMR_2897 (EC 2.3.1.7), encoded by CRAT.
- (4Z,7Z,10Z,13Z,16Z)-docosapentaenoylcarnitine [cytosol] + L-carnitine [endoplasmic reticulum] ⇌ (4Z,7Z,10Z,13Z,16Z)-docosapentaenoylcarnitine [endoplasmic reticulum] + L-carnitine [cytosol]. HMR_2898, encoded by SLC22A5.
- (4Z,7Z,10Z,13Z,16Z)-docosapentaenoyl-CoA + L-carnitine ⇌ (4Z,7Z,10Z,13Z,16Z)-docosapentaenoylcarnitine + CoA in the endoplasmic reticulum. HMR_2899 (EC 2.3.1.7), encoded by CRAT.
- eicosadienoylcarnitine [endoplasmic reticulum] + L-carnitine [cytosol] ⇌ eicosadienoylcarnitine [cytosol] + L-carnitine [endoplasmic reticulum]. HMR_2900, encoded by SLC22A5.
- (11Z,14Z)-eicosadienoyl-CoA + L-carnitine ⇌ CoA + eicosadienoylcarnitine in the endoplasmic reticulum. HMR_2901 (EC 2.3.1.7), encoded by CRAT.
- (13Z,16Z)-docosadienoylcarnitine [cytosol] + L-carnitine [endoplasmic reticulum] ⇌ (13Z,16Z)-docosadienoylcarnitine [endoplasmic reticulum] + L-carnitine [cytosol]. HMR_2902, encoded by SLC22A5.
- (13Z,16Z)-docosadienoyl-CoA + L-carnitine ⇌ (13Z,16Z)-docosadienoylcarnitine + CoA + H+ in the endoplasmic reticulum. HMR_2903 (EC 2.3.1.7), encoded by CRAT.
- 10,13,16-docosatrienoylcarnitine [cytosol] + L-carnitine [endoplasmic reticulum] ⇌ 10,13,16-docosatrienoylcarnitine [endoplasmic reticulum] + L-carnitine [cytosol]. HMR_2904, encoded by SLC22A5.
- 10,13,16-docosatrienoyl-CoA + L-carnitine ⇌ 10,13,16-docosatrienoylcarnitine + CoA in the endoplasmic reticulum. HMR_2905 (EC 2.3.1.7), encoded by CRAT.
- CoA + tricosanoylcarnitine ⇌ L-carnitine + tricosanoyl-CoA in the cytosol. HMR_2906 (EC 2.3.1.21), encoded by CPT1A or CPT1C or CPT1B.
- L-carnitine [cytosol] + tricosanoylcarnitine [endoplasmic reticulum] ⇌ L-carnitine [endoplasmic reticulum] + tricosanoylcarnitine [cytosol]. HMR_2907, encoded by SLC22A5.
- CoA + tricosanoylcarnitine ⇌ L-carnitine + tricosanoyl-CoA in the endoplasmic reticulum. HMR_2908 (EC 2.3.1.7), encoded by CRAT.
- L-carnitine [cytosol] + tetracosanoylcarnitine [endoplasmic reticulum] ⇌ L-carnitine [endoplasmic reticulum] + tetracosanoylcarnitine [cytosol]. HMR_2910, encoded by SLC22A5.
- CoA + tetracosanoylcarnitine ⇌ L-carnitine + tetracosanoyl-CoA in the endoplasmic reticulum. HMR_2911 (EC 2.3.1.7), encoded by CRAT.
- (15Z)-tetracosenoylcarnitine [cytosol] + L-carnitine [endoplasmic reticulum] ⇌ (15Z)-tetracosenoylcarnitine [endoplasmic reticulum] + L-carnitine [cytosol]. HMR_2913, encoded by SLC22A5.
- (15Z)-tetracosenoyl-CoA + L-carnitine ⇌ (15Z)-tetracosenoylcarnitine + CoA in the endoplasmic reticulum. HMR_2914 (EC 2.3.1.7), encoded by CRAT.
- CoA + tetracosanoylcarnitine ⇌ L-carnitine + tetracosanoyl-CoA in the cytosol. HMR_2909 (EC 2.3.1.21), encoded by CPT1A or CPT1C or CPT1B.
- (15Z)-tetracosenoyl-CoA + L-carnitine ⇌ (15Z)-tetracosenoylcarnitine + CoA in the cytosol. HMR_2912 (EC 2.3.1.21), encoded by CPT1A or CPT1C or CPT1B.
- CoA + hexacosanoylcarnitine ⇌ hexacosanoyl-CoA + L-carnitine in the cytosol. HMR_2915 (EC 2.3.1.21), encoded by CPT1A or CPT1C or CPT1B.
- hexacosanoylcarnitine [endoplasmic reticulum] + L-carnitine [cytosol] ⇌ hexacosanoylcarnitine [cytosol] + L-carnitine [endoplasmic reticulum]. HMR_2916, encoded by SLC22A5.
- CoA + hexacosanoylcarnitine ⇌ hexacosanoyl-CoA + L-carnitine in the endoplasmic reticulum. HMR_2917 (EC 2.3.1.7), encoded by CRAT.
- hexacosenoylcarnitine [endoplasmic reticulum] + L-carnitine [cytosol] ⇌ hexacosenoylcarnitine [cytosol] + L-carnitine [endoplasmic reticulum]. HMR_2919, encoded by SLC22A5.
- CoA + hexacosenoylcarnitine ⇌ hexacosenoyl-CoA + L-carnitine in the cytosol. HMR_2918 (EC 2.3.1.21), encoded by CPT1A or CPT1C or CPT1B.
- (9Z,12Z,15Z,18Z,21Z)-tetracosapentaenoyl-CoA + L-carnitine ⇌ (9Z,12Z,15Z,18Z,21Z)-tetracosapentaenoylcarnitine + CoA in the cytosol. HMR_2921 (EC 2.3.1.21), encoded by CPT1A or CPT1C or CPT1B.
- (9Z,12Z,15Z,18Z,21Z)-tetracosapentaenoylcarnitine [cytosol] + L-carnitine [endoplasmic reticulum] ⇌ (9Z,12Z,15Z,18Z,21Z)-tetracosapentaenoylcarnitine [endoplasmic reticulum] + L-carnitine [cytosol]. HMR_2922, encoded by SLC22A5.
- (9Z,12Z,15Z,18Z,21Z)-tetracosapentaenoyl-CoA + L-carnitine ⇌ (9Z,12Z,15Z,18Z,21Z)-tetracosapentaenoylcarnitine + CoA in the endoplasmic reticulum. HMR_2923 (EC 2.3.1.7), encoded by CRAT.
- (9Z,12Z,15Z,18Z)-tetracosatetraenoyl-CoA + L-carnitine ⇌ (9Z,12Z,15Z,18Z)-tetracosatetraenoylcarnitine + CoA in the cytosol. HMR_2924 (EC 2.3.1.21), encoded by CPT1A or CPT1C or CPT1B.
- (9Z,12Z,15Z,18Z)-tetracosatetraenoylcarnitine [cytosol] + L-carnitine [endoplasmic reticulum] ⇌ (9Z,12Z,15Z,18Z)-tetracosatetraenoylcarnitine [endoplasmic reticulum] + L-carnitine [cytosol]. HMR_2925, encoded by SLC22A5.
- (9Z,12Z,15Z,18Z)-tetracosatetraenoyl-CoA + L-carnitine ⇌ (9Z,12Z,15Z,18Z)-tetracosatetraenoylcarnitine + CoA in the endoplasmic reticulum. HMR_2926 (EC 2.3.1.7), encoded by CRAT.
- (6Z,9Z,12Z,15Z,18Z)-tetracosapentaenoyl-CoA + L-carnitine ⇌ (6Z,9Z,12Z,15Z,18Z)-tetracosapentaenoylcarnitine + CoA in the cytosol. HMR_2927 (EC 2.3.1.21), encoded by CPT1A or CPT1C or CPT1B.
- (6Z,9Z,12Z,15Z,18Z)-tetracosapentaenoylcarnitine [cytosol] + L-carnitine [endoplasmic reticulum] ⇌ (6Z,9Z,12Z,15Z,18Z)-tetracosapentaenoylcarnitine [endoplasmic reticulum] + L-carnitine [cytosol]. HMR_2928, encoded by SLC22A5.
- (6Z,9Z,12Z,15Z,18Z)-tetracosapentaenoyl-CoA + L-carnitine ⇌ (6Z,9Z,12Z,15Z,18Z)-tetracosapentaenoylcarnitine + CoA in the endoplasmic reticulum. HMR_2929 (EC 2.3.1.7), encoded by CRAT.
- (6Z,9Z,12Z,15Z,18Z,21Z)-tetracosahexaenoyl-CoA + L-carnitine ⇌ (6Z,9Z,12Z,15Z,18Z,21Z)-tetracosahexaenoylcarnitine + CoA in the cytosol. HMR_2930 (EC 2.3.1.21), encoded by CPT1A or CPT1C or CPT1B.
- (6Z,9Z,12Z,15Z,18Z,21Z)-tetracosahexaenoylcarnitine [cytosol] + L-carnitine [endoplasmic reticulum] ⇌ (6Z,9Z,12Z,15Z,18Z,21Z)-tetracosahexaenoylcarnitine [endoplasmic reticulum] + L-carnitine [cytosol]. HMR_2931, encoded by SLC22A5.
- (6Z,9Z,12Z,15Z,18Z,21Z)-tetracosahexaenoyl-CoA + L-carnitine ⇌ (6Z,9Z,12Z,15Z,18Z,21Z)-tetracosahexaenoylcarnitine + CoA in the endoplasmic reticulum. HMR_2932 (EC 2.3.1.7), encoded by CRAT.
- CoA + hexacosenoylcarnitine ⇌ hexacosenoyl-CoA + L-carnitine in the endoplasmic reticulum. HMR_2920 (EC 2.3.1.7), encoded by CRAT.

Genes: SLC22A5, CRAT, SLC25A20, SLC25A29, CPT1A, CPT1C, CPT1B